Unassigned in Escherichia coli
Subsystem of Escherichia coli (SysBioChalmers/MESBcourse), a genome-scale metabolic model of Escherichia coli. It holds 28 reactions and 37 genes.

1. aconitate isomerase (spontaneous) (ACONIs), EC 5.3.3.7
   trans-Aconitate <-> cis-Aconitate  (cytoplasm)
   Genes: none (spontaneous)

2. Trans-aconitate methyltransferase (ACONMT), EC 2.1.1.144
   trans-Aconitate + S-Adenosyl-L-methionine -> E-3-carboxy-2-pentenedioate 6-methyl ester + S-Adenosyl-L-homocysteine  (cytoplasm)
   Genes: ECD_01476

3. apolipoprotein N-acyltransferase (phosphatidylethanolamine, periplasm) (ALPATE160pp)
   applipoprotein + phosphatidylethanolamine (dihexadecanoyl, n-C16:0) -> 2-Acyl-sn-glycero-3-phosphoethanolamine (n-C16:0) + lipoprotein  (periplasm)
   Genes: ECD_00625 and ECD_01646

4. apolipoprotein N-acyltransferase (phosphatidylglycerol, periplasm) (ALPATG160pp)
   applipoprotein + Phosphatidylglycerol (dihexadecanoyl, n-C16:0) -> 2-Acyl-sn-glycero-3-phosphoglycerol (n-C16:0) + lipoprotein  (periplasm)
   Genes: ECD_00625 and ECD_01646

5. ATP maintenance requirement (ATPM), EC 3.6.1.15, 3.6.1.3, 3.6.1.5
   ATP + H2O -> ADP + H+ + Phosphate  (cytoplasm)

6. catalase (CAT), EC 1.11.1.21, 1.11.1.6
   2 Hydrogen peroxide -> 2 H2O + O2  (cytoplasm)
   Genes: ECD_01701 or ECD_03828 Closed in the default model.

7. Carbamate kinase (CBMKr), EC 2.7.2.2
   ATP + CO2 + Ammonium <-> ADP + Carbamoyl phosphate + 2 H+  (cytoplasm)
   Genes: ECD_00471 or ECD_00278 or ECD_02707

8. choline dehydrogenase (CHOLD), EC 1.1.1, 1.1.1.1
   Choline + Nicotinamide adenine dinucleotide -> Betaine aldehyde + H+ + Nicotinamide adenine dinucleotide - reduced  (cytoplasm)
   Genes: ECD_00267

9. betaine-aldehyde dehydrogenase (BETALDHx), EC 1.2.1.8
   Betaine aldehyde + H2O + Nicotinamide adenine dinucleotide -> Glycine betaine + 2 H+ + Nicotinamide adenine dinucleotide - reduced  (cytoplasm)
   Genes: ECD_00268

10. betaine-aldehyde dehydrogenase (BETALDHy), EC 1.2.1.8
   Betaine aldehyde + H2O + Nicotinamide adenine dinucleotide phosphate -> Glycine betaine + 2 H+ + Nicotinamide adenine dinucleotide phosphate - reduced  (cytoplasm)
   Genes: ECD_00268

11. Cyanide sulfurtransferase (CYANST), EC 2.8.1.1
   Hydrogen cyanide + Thiosulfate -> H+ + Sulfite + Thiocyanate  (cytoplasm)
   Genes: ECD_03276

12. DsbA protein reoxidation reaction (aerobic) (DSBAO1)
   periplasmic protein disulfide isomerase I (reduced) [periplasm] + Ubiquinone-8 [cytoplasm] -> periplasmic protein disulfide isomerase I (oxidized) [periplasm] + Ubiquinol-8 [cytoplasm]
   Genes: ECD_03746 and ECD_01160

13. DsbA protein reoxidation reaction (anaerobic) (DSBAO2)
   periplasmic protein disulfide isomerase I (reduced) [periplasm] + Menaquinone 8 [cytoplasm] -> periplasmic protein disulfide isomerase I (oxidized) [periplasm] + Menaquinol 8 [cytoplasm]
   Genes: ECD_03746 and ECD_01160

14. DsbC:glutathione thiotransferase (DSBCGT)
   protein disulfide isomerase II (oxidized) + 2 Reduced glutathione -> protein disulfide isomerase II (reduced) + Oxidized glutathione  (periplasm)
   Genes: ECD_02725

15. DsbD reductase (DSBDR)
   fused thiol:disulfide interchange protein (oxidized) + Reduced thioredoxin -> fused thiol:disulfide interchange protein (reduced) + Oxidized thioredoxin  (cytoplasm)
   Genes: (ECD_04006 and ECD_02476) or (ECD_04006 and ECD_03659)

16. DsbG:glutathione thiotransferase (DSBGGT)
   periplasmic disulfide isomerase/thiol-disulphide oxidase (oxidized) + 2 Reduced glutathione -> periplasmic disulfide isomerase/thiol-disulphide oxidase (reduced) + Oxidized glutathione  (periplasm)
   Genes: ECD_00573

17. flavodoxin reductase NADPH (FLDR), EC 1.19.1.1, 1.19.1.
   flavodoxin-oxidized + H+ + Nicotinamide adenine dinucleotide phosphate - reduced -> flavodoxin-reduced + Nicotinamide adenine dinucleotide phosphate  (cytoplasm)
   Genes: (ECBD_2977 and ECBD_4100) or (ECBD_0842 and ECBD_4100)

18. flavodoxin reductase (NADPH) (FLDR2)
   2 flavodoxin semi oxidized + Nicotinamide adenine dinucleotide phosphate - reduced -> 2 Flavodoxin reduced + H+ + Nicotinamide adenine dinucleotide phosphate  (cytoplasm)
   Genes: (ECD_00641 and ECD_03809) or (ECD_02727 and ECD_03809)

19. glutaredoxin reductase (GRXR), EC 1.8.4.2
   glutaredoxin (oxidized) + 2 Reduced glutathione -> glutaredoxin (reduced) + Oxidized glutathione  (cytoplasm)
   Genes: ECD_01060 or ECD_03468 or ECD_01624 or ECD_00854

20. glutathione peridoxase (GTHPi), EC 1.11.1.9
   2 Reduced glutathione + Hydrogen peroxide -> Oxidized glutathione + 2 H2O  (cytoplasm)
   Genes: ECD_01679

21. HCO3 equilibration reaction (HCO3E), EC 4.2.1.1
   CO2 + H2O <-> H+ + Bicarbonate  (cytoplasm)
   Genes: ECD_00125 or ECD_00293

22. oxamate transcarbamoylase (OXAMTC), EC 2.1.3.5
   Oxalureate + Phosphate -> Carbamoyl phosphate + Oxamate  (cytoplasm)

23. Phosphonate hydrogenase (periplasm) (PPTHpp)
   H2O + Phosphonate -> H2 + Phosphate  (periplasm)
   Genes: ECD_00330

24. Selenophosphate synthase (SELNPS), EC 2.7.9.3
   ATP + H2O + Selenide -> AMP + Phosphate + Selenophosphate  (cytoplasm)
   Genes: ECD_01733

25. superoxide dismutase (SPODM), EC 1.15.1.1
   2 H+ + 2 Superoxide anion -> Hydrogen peroxide + O2  (cytoplasm)
   Genes: ECD_03794 or ECD_01626 Closed in the default model.

26. superoxide dismutase (SPODMpp), EC 1.15.1.1
   2 H+ + 2 Superoxide anion -> Hydrogen peroxide + O2  (periplasm)
   Genes: ECD_01616 Closed in the default model.

27. hydrogen peroxide reductase (thioredoxin) (THIORDXi), EC 1.11.1.15, 1.11.1.16
   Hydrogen peroxide + Reduced thioredoxin -> 2 H2O + Oxidized thioredoxin  (cytoplasm)
   Genes: (ECD_02372 and ECD_03659) or (ECD_02372 and ECD_02476) or ECD_01679

28. uricase (URIC), EC 1.7.3.3
   2 H2O + O2 + Urate -> Allantoin + CO2 + Hydrogen peroxide  (cytoplasm)